Exchange and demand reactions in Saccharomyces cerevisiae S288C (part 3 of 4)
Subsystem of modelSCE_Glucoseoxidase (edkerk/pcSecYeastSpecies), a genome-scale metabolic model of Saccharomyces cerevisiae S288C. It holds 6716 reactions.

Boundary reactions, cytoplasm, leaves the system: r_3106_complex; r_3107_complex; r_3108_complex; r_3109_complex; r_3110_complex; r_3111_complex; r_3112_1_complex; r_3112_2_complex; r_3113_1_complex; r_3113_2_complex; r_3114_1_complex; r_3114_2_complex; r_3115_1_complex; r_3115_2_complex; r_3116_1_complex; r_3116_2_complex; r_3117_1_complex; r_3117_2_complex; r_3118_1_complex; r_3118_2_complex; r_3119_1_complex; r_3119_2_complex; r_3120_1_complex; r_3120_2_complex; r_3120_3_complex; r_3121_1_complex; r_3121_2_complex; r_3121_3_complex; r_3122_1_complex; r_3122_2_complex; r_3122_3_complex; r_3123_1_complex; r_3123_2_complex; r_3123_3_complex; r_3124_1_complex; r_3124_2_complex; r_3124_3_complex; r_3125_1_complex; r_3125_2_complex; r_3125_3_complex; r_3126_1_complex; r_3126_2_complex; r_3126_3_complex; r_3127_1_complex; r_3127_2_complex; r_3127_3_complex; r_3128_complex; r_3129_complex; r_3130_complex; r_3131_complex; r_3132_complex; r_3133_complex; r_3134_complex; r_3135_complex; r_3136_complex; r_3137_complex; r_3138_complex; r_3139_complex; r_3140_complex; r_3141_complex; r_3142_complex; r_3143_complex; r_3144_1_complex; r_3144_2_complex; r_3145_1_complex; r_3145_2_complex; r_3146_1_complex; r_3146_2_complex; r_3147_1_complex; r_3147_2_complex; r_3148_1_complex; r_3148_2_complex; r_3149_1_complex; r_3149_2_complex; r_3150_1_complex; r_3150_2_complex; r_3151_1_complex; r_3151_2_complex; r_3152_1_complex; r_3152_2_complex; r_3153_1_complex; r_3153_2_complex; r_3154_1_complex; r_3154_2_complex; r_3155_1_complex; r_3155_2_complex; r_3156_1_complex; r_3156_2_complex; r_3157_1_complex; r_3157_2_complex; r_3158_1_complex; r_3158_2_complex; r_3159_1_complex; r_3159_2_complex; r_3160_complex; r_3161_complex; r_3162_complex; r_3163_complex; r_3164_complex; r_3165_complex; r_3166_complex; r_3167_complex; r_3168_complex; r_3169_complex; r_3170_complex; r_3171_complex; r_3172_complex; r_3173_complex; r_3174_complex; r_3175_complex; r_3176_1_complex; r_3176_2_complex; r_3177_1_complex; r_3177_2_complex; r_3178_1_complex; r_3178_2_complex; r_3179_1_complex; r_3179_2_complex; r_3180_1_complex; r_3180_2_complex; r_3181_1_complex; r_3181_2_complex; r_3182_1_complex; r_3182_2_complex; r_3183_1_complex; r_3183_2_complex; r_3184_1_complex; r_3184_2_complex; r_3185_1_complex; r_3185_2_complex; r_3186_1_complex; r_3186_2_complex; r_3187_1_complex; r_3187_2_complex; r_3188_1_complex; r_3188_2_complex; r_3189_1_complex; r_3189_2_complex; r_3190_1_complex; r_3190_2_complex; r_3191_1_complex; r_3191_2_complex; r_3192_1_complex; r_3192_2_complex; r_3192_3_complex; r_3193_1_complex; r_3193_2_complex; r_3193_3_complex; r_3194_1_complex; r_3194_2_complex.
Boundary reactions, cytoplasm, leaves the system: r_3194_3_complex; r_3195_1_complex; r_3195_2_complex; r_3195_3_complex; r_3196_1_complex; r_3196_2_complex; r_3196_3_complex; r_3197_1_complex; r_3197_2_complex; r_3197_3_complex; r_3198_1_complex; r_3198_2_complex; r_3198_3_complex; r_3199_1_complex; r_3199_2_complex; r_3199_3_complex; r_3200_1_complex; r_3200_2_complex; r_3200_3_complex; r_3201_1_complex; r_3201_2_complex; r_3201_3_complex; r_3202_1_complex; r_3202_2_complex; r_3202_3_complex; r_3203_1_complex; r_3203_2_complex; r_3203_3_complex; r_3204_1_complex; r_3204_2_complex; r_3204_3_complex; r_3205_1_complex; r_3205_2_complex; r_3205_3_complex; r_3206_1_complex; r_3206_2_complex; r_3206_3_complex; r_3207_1_complex; r_3207_2_complex; r_3207_3_complex; r_3208_complex; r_3209_complex; r_3210_complex; r_3211_complex; r_3212_complex; r_3213_complex; r_3214_complex; r_3215_complex; r_3216_complex; r_3217_complex; r_3218_complex; r_3219_complex; r_3220_complex; r_3221_complex; r_3222_complex; r_3223_complex; r_3224_complex; r_3225_complex; r_3226_complex; r_3227_complex; r_3228_complex; r_3229_complex; r_3230_complex; r_3231_complex; r_3232_complex; r_3233_complex; r_3234_complex; r_3235_complex; r_3236_complex; r_3237_complex; r_3238_complex; r_3239_complex; r_3240_complex; r_3241_complex; r_3242_complex; r_3243_complex; r_3244_complex; r_3245_complex; r_3246_complex; r_3247_complex; r_3248_complex; r_3249_complex; r_3250_complex; r_3251_complex; r_3252_1_complex; r_3252_2_complex; r_3253_1_complex; r_3253_2_complex; r_3254_complex; r_3255_complex; r_3256_complex; r_3257_complex; r_3258_complex; r_3259_complex; r_3260_complex; r_3261_complex; r_3262_complex; r_3263_complex; r_3264_1_complex; r_3264_2_complex; r_3264_3_complex; r_3264_4_complex; r_3264_5_complex; r_3265_1_complex; r_3265_2_complex; r_3265_3_complex; r_3265_4_complex; r_3266_1_complex; r_3266_2_complex; r_3266_3_complex; r_3266_4_complex; r_3267_1_complex; r_3267_2_complex; r_3267_3_complex; r_3267_4_complex; r_3268_1_complex; r_3268_2_complex; r_3268_3_complex; r_3268_4_complex; r_3269_1_complex; r_3269_2_complex; r_3269_3_complex; r_3269_4_complex; r_3270_1_complex; r_3270_2_complex; r_3270_3_complex; r_3270_4_complex; r_3271_1_complex; r_3271_2_complex; r_3271_3_complex; r_3271_4_complex; r_3272_1_complex; r_3272_2_complex; r_3272_3_complex; r_3272_4_complex; r_3273_1_complex; r_3273_2_complex; r_3273_3_complex; r_3273_4_complex; r_3274_1_complex; r_3274_2_complex; r_3274_3_complex; r_3274_4_complex; r_3275_1_complex; r_3275_2_complex; r_3275_3_complex; r_3275_4_complex; r_3276_1_complex; r_3276_2_complex; r_3276_3_complex.
Boundary reactions, cytoplasm, leaves the system: r_3276_4_complex; r_3277_1_complex; r_3277_2_complex; r_3277_3_complex; r_3277_4_complex; r_3278_1_complex; r_3278_2_complex; r_3278_3_complex; r_3278_4_complex; r_3279_1_complex; r_3279_2_complex; r_3279_3_complex; r_3279_4_complex; r_3280_1_complex; r_3280_2_complex; r_3280_3_complex; r_3280_4_complex; r_3281_1_complex; r_3281_2_complex; r_3281_3_complex; r_3281_4_complex; r_3282_1_complex; r_3282_2_complex; r_3282_3_complex; r_3282_4_complex; r_3283_1_complex; r_3283_2_complex; r_3283_3_complex; r_3283_4_complex; r_3284_1_complex; r_3284_2_complex; r_3284_3_complex; r_3284_4_complex; r_3285_1_complex; r_3285_2_complex; r_3285_3_complex; r_3285_4_complex; r_3286_1_complex; r_3286_2_complex; r_3286_3_complex; r_3286_4_complex; r_3287_1_complex; r_3287_2_complex; r_3287_3_complex; r_3287_4_complex; r_3288_1_complex; r_3288_2_complex; r_3288_3_complex; r_3288_4_complex; r_3289_1_complex; r_3289_2_complex; r_3289_3_complex; r_3289_4_complex; r_3290_1_complex; r_3290_2_complex; r_3290_3_complex; r_3290_4_complex; r_3291_1_complex; r_3291_2_complex; r_3291_3_complex; r_3291_4_complex; r_3292_1_complex; r_3292_2_complex; r_3292_3_complex; r_3292_4_complex; r_3293_1_complex; r_3293_2_complex; r_3293_3_complex; r_3293_4_complex; r_3294_1_complex; r_3294_2_complex; r_3294_3_complex; r_3294_4_complex; r_3295_1_complex; r_3295_2_complex; r_3295_3_complex; r_3295_4_complex; r_3296_complex; r_3297_1_complex; r_3297_2_complex; r_3298_complex; r_3299_complex; r_3300_complex; r_3301_complex; r_3302_complex; r_3303_complex; r_3304_complex; r_3305_complex; r_3306_complex; r_3307_complex; r_3308_complex; r_3309_complex; r_3310_complex; r_3311_complex; r_3312_complex; r_3313_complex; r_3314_complex; r_3315_complex; r_3316_complex; r_3317_complex; r_3318_complex; r_3319_complex; r_3320_complex; r_3321_complex; r_3322_complex; r_3323_complex; r_3324_complex; r_3325_complex; r_3326_complex; r_3327_complex; r_3328_complex; r_3329_complex; r_3330_complex; r_3331_complex; r_3348_complex; r_3349_complex; r_3350_complex; r_3351_complex; r_3352_complex; r_3353_complex; r_3354_complex; r_3355_complex; r_3356_complex; r_3357_complex; r_3358_complex; r_3359_complex; r_3360_complex; r_3361_complex; r_3362_complex; r_3363_complex; r_3364_complex; r_3365_complex; r_3366_complex; r_3367_complex; r_3368_complex; r_3369_complex; r_3370_complex; r_3371_complex; r_3372_complex; r_3373_complex; r_3374_complex; r_3375_complex; r_3376_complex; r_3377_complex; r_3378_complex; r_3379_complex; r_3380_complex; r_3381_complex; r_3382_complex; r_3383_complex.
Boundary reactions, cytoplasm, leaves the system: r_3384_complex; r_3385_complex; r_3386_complex; r_3387_complex; r_3388_complex; r_3389_complex; r_3390_complex; r_3391_complex; r_3392_complex; r_3393_complex; r_3394_complex; r_3395_complex; r_3396_complex; r_3397_complex; r_3398_complex; r_3399_complex; r_3400_complex; r_3401_complex; r_3402_complex; r_3403_complex; r_3404_complex; r_3405_complex; r_3406_complex; r_3407_complex; r_3408_complex; r_3409_complex; r_3410_complex; r_3411_complex; r_3412_complex; r_3413_complex; r_3414_complex; r_3415_complex; r_3416_complex; r_3417_complex; r_3418_complex; r_3419_complex; r_3420_complex; r_3421_complex; r_3422_complex; r_3423_complex; r_3424_complex; r_3425_complex; r_3426_complex; r_3427_complex; r_3428_complex; r_3429_complex; r_3430_complex; r_3431_complex; r_3432_complex; r_3433_complex; r_3434_complex; r_3435_complex; r_3436_complex; r_3437_complex; r_3438_complex; r_3439_complex; r_3440_complex; r_3441_complex; r_3442_complex; r_3443_complex; r_3444_complex; r_3445_complex; r_3446_complex; r_3447_complex; r_3448_complex; r_3449_complex; r_3450_complex; r_3451_complex; r_3452_complex; r_3453_complex; r_3454_complex; r_3455_complex; r_3456_complex; r_3457_complex; r_3458_complex; r_3459_complex; r_3460_complex; r_3461_complex; r_3462_complex; r_3463_complex; r_3464_complex; r_3465_complex; r_3466_complex; r_3467_complex; r_3468_complex; r_3469_complex; r_3470_complex; r_3471_complex; r_3472_complex; r_3473_complex; r_3474_complex; r_3475_complex; r_3476_complex; r_3477_complex; r_3478_complex; r_3479_complex; r_3480_complex; r_3481_complex; r_3482_complex; r_3483_complex; r_3484_complex; r_3485_complex; r_3486_complex; r_3487_complex; r_3488_complex; r_3489_complex; r_3490_complex; r_3491_complex; r_3492_complex; r_3493_complex; r_3494_complex; r_3495_complex; r_3496_complex; r_3497_complex; r_3498_complex; r_3499_complex; r_3500_complex; r_3501_complex; r_3502_complex; r_3503_complex; r_3504_complex; r_3505_complex; r_3506_complex; r_3507_complex; r_3526_1_fwd_complex; r_3526_1_rvs_complex; r_3526_2_fwd_complex; r_3526_2_rvs_complex; r_3545_fwd_complex; r_3545_rvs_complex; r_3604_1_fwd_complex; r_3604_1_rvs_complex; r_3604_2_fwd_complex; r_3604_2_rvs_complex; r_3604_3_fwd_complex; r_3604_3_rvs_complex; r_3605_1_fwd_complex; r_3605_1_rvs_complex; r_3605_2_fwd_complex; r_3605_2_rvs_complex; r_3605_3_fwd_complex; r_3605_3_rvs_complex; r_3606_fwd_complex; r_3606_rvs_complex; r_3607_fwd_complex; r_3607_rvs_complex; r_3649_fwd_complex; r_3649_rvs_complex; r_3680_fwd_complex; r_3680_rvs_complex.
Boundary reactions, cytoplasm, leaves the system: r_3813_1_fwd_complex; r_3813_1_rvs_complex; r_3813_2_fwd_complex; r_3813_2_rvs_complex; r_3814_1_fwd_complex; r_3814_1_rvs_complex; r_3814_2_fwd_complex; r_3814_2_rvs_complex; r_3815_1_fwd_complex; r_3815_1_rvs_complex; r_3815_2_fwd_complex; r_3815_2_rvs_complex; r_3816_1_fwd_complex; r_3816_1_rvs_complex; r_3816_2_fwd_complex; r_3816_2_rvs_complex; r_3817_1_fwd_complex; r_3817_1_rvs_complex; r_3817_2_fwd_complex; r_3817_2_rvs_complex; r_3818_1_fwd_complex; r_3818_1_rvs_complex; r_3818_2_fwd_complex; r_3818_2_rvs_complex; r_3819_1_fwd_complex; r_3819_1_rvs_complex; r_3819_2_fwd_complex; r_3819_2_rvs_complex; r_3820_1_fwd_complex; r_3820_1_rvs_complex; r_3820_2_fwd_complex; r_3820_2_rvs_complex; r_3821_fwd_complex; r_3821_rvs_complex; r_3822_fwd_complex; r_3822_rvs_complex; r_3823_fwd_complex; r_3823_rvs_complex; r_3824_fwd_complex; r_3824_rvs_complex; r_3825_fwd_complex; r_3825_rvs_complex; r_3826_fwd_complex; r_3826_rvs_complex; r_3827_fwd_complex; r_3827_rvs_complex; r_3828_fwd_complex; r_3828_rvs_complex; r_3885_fwd_complex; r_3885_rvs_complex; r_3886_fwd_complex; r_3886_rvs_complex; r_3887_fwd_complex; r_3887_rvs_complex; r_3888_fwd_complex; r_3888_rvs_complex; r_3889_fwd_complex; r_3889_rvs_complex; r_3890_fwd_complex; r_3890_rvs_complex; r_3891_fwd_complex; r_3891_rvs_complex; r_3892_fwd_complex; r_3892_rvs_complex; r_3893_fwd_complex; r_3893_rvs_complex; r_3894_fwd_complex; r_3894_rvs_complex; r_3895_fwd_complex; r_3895_rvs_complex; r_3896_fwd_complex; r_3896_rvs_complex; r_3897_fwd_complex; r_3897_rvs_complex; r_3898_fwd_complex; r_3898_rvs_complex; r_3899_fwd_complex; r_3899_rvs_complex; r_3900_fwd_complex; r_3900_rvs_complex; r_3959_fwd_complex; r_3959_rvs_complex; r_3960_fwd_complex; r_3960_rvs_complex; r_3961_1_fwd_complex; r_3961_1_rvs_complex; r_3961_2_fwd_complex; r_3961_2_rvs_complex; r_3961_3_fwd_complex; r_3961_3_rvs_complex; r_4039_fwd_complex; r_4039_rvs_complex; r_4042_complex; r_4045_complex; r_4152_1_fwd_complex; r_4152_1_rvs_complex; r_4152_2_fwd_complex; r_4152_2_rvs_complex; r_4153_fwd_complex; r_4153_rvs_complex; r_4154_fwd_complex; r_4154_rvs_complex; r_4155_complex; r_4156_1_fwd_complex; r_4156_1_rvs_complex; r_4156_2_fwd_complex; r_4156_2_rvs_complex; r_4157_1_fwd_complex; r_4157_1_rvs_complex; r_4157_2_fwd_complex; r_4157_2_rvs_complex; r_4158_fwd_complex; r_4158_rvs_complex; r_4159_fwd_complex; r_4159_rvs_complex; r_4160_fwd_complex; r_4160_rvs_complex; r_4161_1_fwd_complex; r_4161_1_rvs_complex; r_4161_2_fwd_complex; r_4161_2_rvs_complex; r_4162_1_fwd_complex; r_4162_1_rvs_complex; r_4162_2_fwd_complex; r_4162_2_rvs_complex; r_4163_1_fwd_complex; r_4163_1_rvs_complex; r_4163_2_fwd_complex; r_4163_2_rvs_complex; r_4164_fwd_complex; r_4164_rvs_complex; r_4165_fwd_complex; r_4165_rvs_complex; r_4166_fwd_complex; r_4166_rvs_complex; r_4167_fwd_complex; r_4167_rvs_complex; r_4168_1_fwd_complex; r_4168_1_rvs_complex; r_4168_2_fwd_complex; r_4168_2_rvs_complex; r_4169_1_fwd_complex; r_4169_1_rvs_complex; r_4169_2_fwd_complex; r_4169_2_rvs_complex; r_4170_fwd_complex; r_4170_rvs_complex; r_4171_complex; r_4172_complex; r_4173_fwd_complex.
Boundary reactions, cytoplasm, leaves the system: r_4173_rvs_complex; r_4174_fwd_complex; r_4174_rvs_complex; r_4175_1_fwd_complex; r_4175_1_rvs_complex; r_4175_2_fwd_complex; r_4175_2_rvs_complex; r_4175_3_fwd_complex; r_4175_3_rvs_complex; r_4175_4_fwd_complex; r_4175_4_rvs_complex; r_4175_5_fwd_complex; r_4175_5_rvs_complex; r_4175_6_fwd_complex; r_4175_6_rvs_complex; r_4176_1_fwd_complex; r_4176_1_rvs_complex; r_4176_2_fwd_complex; r_4176_2_rvs_complex; r_4176_3_fwd_complex; r_4176_3_rvs_complex; r_4176_4_fwd_complex; r_4176_4_rvs_complex; r_4176_5_fwd_complex; r_4176_5_rvs_complex; r_4176_6_fwd_complex; r_4176_6_rvs_complex; r_4177_1_fwd_complex; r_4177_1_rvs_complex; r_4177_2_fwd_complex; r_4177_2_rvs_complex; r_4177_3_fwd_complex; r_4177_3_rvs_complex; r_4177_4_fwd_complex; r_4177_4_rvs_complex; r_4177_5_fwd_complex; r_4177_5_rvs_complex; r_4177_6_fwd_complex; r_4177_6_rvs_complex; r_4178_1_fwd_complex; r_4178_1_rvs_complex; r_4178_2_fwd_complex; r_4178_2_rvs_complex; r_4178_3_fwd_complex; r_4178_3_rvs_complex; r_4178_4_fwd_complex; r_4178_4_rvs_complex; r_4178_5_fwd_complex; r_4178_5_rvs_complex; r_4178_6_fwd_complex; r_4178_6_rvs_complex; r_4179_1_fwd_complex; r_4179_1_rvs_complex; r_4179_2_fwd_complex; r_4179_2_rvs_complex; r_4179_3_fwd_complex; r_4179_3_rvs_complex; r_4179_4_fwd_complex; r_4179_4_rvs_complex; r_4179_5_fwd_complex; r_4179_5_rvs_complex; r_4179_6_fwd_complex; r_4179_6_rvs_complex; r_4180_1_fwd_complex; r_4180_1_rvs_complex; r_4180_2_fwd_complex; r_4180_2_rvs_complex; r_4180_3_fwd_complex; r_4180_3_rvs_complex; r_4180_4_fwd_complex; r_4180_4_rvs_complex; r_4180_5_fwd_complex; r_4180_5_rvs_complex; r_4180_6_fwd_complex; r_4180_6_rvs_complex; r_4181_fwd_complex; r_4181_rvs_complex; r_4183_1_fwd_complex; r_4183_1_rvs_complex; r_4183_2_fwd_complex; r_4183_2_rvs_complex; r_4184_fwd_complex; r_4184_rvs_complex; r_4185_complex; r_4186_fwd_complex; r_4186_rvs_complex; r_4187_complex; r_4188_complex; r_4189_fwd_complex; r_4189_rvs_complex; r_4190_fwd_complex; r_4190_rvs_complex; r_4191_1_fwd_complex; r_4191_1_rvs_complex; r_4191_2_fwd_complex; r_4191_2_rvs_complex; r_4192_fwd_complex; r_4192_rvs_complex; r_4193_1_fwd_complex; r_4193_1_rvs_complex; r_4193_2_fwd_complex; r_4193_2_rvs_complex; r_4193_3_fwd_complex; r_4193_3_rvs_complex; r_4194_fwd_complex; r_4194_rvs_complex; r_4195_1_fwd_complex; r_4195_1_rvs_complex; r_4195_2_fwd_complex; r_4195_2_rvs_complex; r_4196_1_fwd_complex; r_4196_1_rvs_complex; r_4196_2_fwd_complex; r_4196_2_rvs_complex; r_4197_1_fwd_complex; r_4197_1_rvs_complex; r_4197_2_fwd_complex; r_4197_2_rvs_complex; r_4197_3_fwd_complex; r_4197_3_rvs_complex; r_4198_fwd_complex; r_4198_rvs_complex; r_4199_fwd_complex; r_4199_rvs_complex; r_4200_1_fwd_complex; r_4200_1_rvs_complex; r_4200_2_fwd_complex; r_4200_2_rvs_complex; r_4201_fwd_complex; r_4201_rvs_complex; r_4202_fwd_complex; r_4202_rvs_complex; r_4203_fwd_complex; r_4203_rvs_complex; r_4204_fwd_complex; r_4204_rvs_complex; r_4205_complex; r_4206_fwd_complex; r_4206_rvs_complex; r_4207_fwd_complex; r_4207_rvs_complex; r_4208_fwd_complex; r_4208_rvs_complex; r_4209_fwd_complex; r_4209_rvs_complex; r_4210_1_fwd_complex; r_4210_1_rvs_complex; r_4210_2_fwd_complex; r_4210_2_rvs_complex; r_4211_1_fwd_complex.
Boundary reactions, cytoplasm, leaves the system: r_4211_1_rvs_complex; r_4211_2_fwd_complex; r_4211_2_rvs_complex; r_4212_1_fwd_complex; r_4212_1_rvs_complex; r_4212_2_fwd_complex; r_4212_2_rvs_complex; r_4214_fwd_complex; r_4214_rvs_complex; r_4215_fwd_complex; r_4215_rvs_complex; r_4216_fwd_complex; r_4216_rvs_complex; r_4217_fwd_complex; r_4217_rvs_complex; r_4218_fwd_complex; r_4218_rvs_complex; r_4219_fwd_complex; r_4219_rvs_complex; r_4220_fwd_complex; r_4220_rvs_complex; r_4221_fwd_complex; r_4221_rvs_complex; r_4222_complex; r_4223_fwd_complex; r_4223_rvs_complex; r_4224_1_complex; r_4224_2_complex; r_4224_3_complex; r_4225_1_fwd_complex; r_4225_1_rvs_complex; r_4225_2_fwd_complex; r_4225_2_rvs_complex; r_4226_fwd_complex; r_4226_rvs_complex; r_4227_fwd_complex; r_4227_rvs_complex; r_4228_fwd_complex; r_4228_rvs_complex; r_4229_fwd_complex; r_4229_rvs_complex; r_4230_fwd_complex; r_4230_rvs_complex; r_4231_fwd_complex; r_4231_rvs_complex; r_4232_complex; r_4233_fwd_complex; r_4233_rvs_complex; r_4234_fwd_complex; r_4234_rvs_complex; r_4235_complex; r_4236_1_fwd_complex; r_4236_1_rvs_complex; r_4236_2_fwd_complex; r_4236_2_rvs_complex; r_4236_3_fwd_complex; r_4236_3_rvs_complex; r_4236_4_fwd_complex; r_4236_4_rvs_complex; r_4237_complex; r_4238_complex; r_4239_fwd_complex; r_4239_rvs_complex; r_4240_fwd_complex; r_4240_rvs_complex; r_4241_fwd_complex; r_4241_rvs_complex; r_4242_fwd_complex; r_4242_rvs_complex; r_4243_fwd_complex; r_4243_rvs_complex; r_4244_fwd_complex; r_4244_rvs_complex; r_4245_complex; r_4246_complex; r_4247_complex; r_4248_fwd_complex; r_4248_rvs_complex; r_4249_fwd_complex; r_4249_rvs_complex; r_4250_fwd_complex; r_4250_rvs_complex; r_4251_fwd_complex; r_4251_rvs_complex; r_4252_fwd_complex; r_4252_rvs_complex; r_4253_fwd_complex; r_4253_rvs_complex; r_4254_complex; r_4255_complex; r_4256_complex; r_4258_complex; r_4260_fwd_complex; r_4260_rvs_complex; r_4261_fwd_complex; r_4261_rvs_complex; r_4262_fwd_complex; r_4262_rvs_complex; r_4263_fwd_complex; r_4263_rvs_complex; r_4264_fwd_complex; r_4264_rvs_complex; r_4265_complex; r_4266_complex; r_4267_complex; r_4268_complex; r_4269_fwd_complex; r_4269_rvs_complex; r_4270_fwd_complex; r_4270_rvs_complex; r_4271_1_fwd_complex; r_4271_1_rvs_complex; r_4271_2_fwd_complex; r_4271_2_rvs_complex; r_4272_1_fwd_complex; r_4272_1_rvs_complex; r_4272_2_fwd_complex; r_4272_2_rvs_complex; r_4273_fwd_complex; r_4273_rvs_complex; r_4274_1_fwd_complex; r_4274_1_rvs_complex; r_4274_2_fwd_complex; r_4274_2_rvs_complex; r_4275_1_fwd_complex; r_4275_1_rvs_complex; r_4275_2_fwd_complex; r_4275_2_rvs_complex; r_4275_3_fwd_complex; r_4275_3_rvs_complex; r_4275_4_fwd_complex; r_4275_4_rvs_complex; r_4275_5_fwd_complex; r_4275_5_rvs_complex; r_4275_6_fwd_complex; r_4275_6_rvs_complex; r_4275_7_fwd_complex; r_4275_7_rvs_complex; r_4276_fwd_complex; r_4276_rvs_complex; r_4277_1_fwd_complex; r_4277_1_rvs_complex; r_4277_2_fwd_complex; r_4277_2_rvs_complex; r_4278_complex; r_4279_fwd_complex; r_4279_rvs_complex; r_4280_fwd_complex; r_4280_rvs_complex; r_4281_fwd_complex.
Boundary reactions, cytoplasm, leaves the system: r_4281_rvs_complex; r_4282_complex; r_4283_complex; r_4284_complex; r_4285_complex; r_4286_complex; r_4287_complex; r_4288_fwd_complex; r_4288_rvs_complex; r_4291_fwd_complex; r_4291_rvs_complex; r_4292_fwd_complex; r_4292_rvs_complex; r_4293_complex; r_4294_complex; r_4295_fwd_complex; r_4295_rvs_complex; r_4296_fwd_complex; r_4296_rvs_complex; r_4297_fwd_complex; r_4297_rvs_complex; r_4298_fwd_complex; r_4298_rvs_complex; r_4299_fwd_complex; r_4299_rvs_complex; r_4300_fwd_complex; r_4300_rvs_complex; r_4301_fwd_complex; r_4301_rvs_complex; r_4302_fwd_complex; r_4302_rvs_complex; r_4303_fwd_complex; r_4303_rvs_complex; r_4304_fwd_complex; r_4304_rvs_complex; r_4305_fwd_complex; r_4305_rvs_complex; r_4306_fwd_complex; r_4306_rvs_complex; r_4307_fwd_complex; r_4307_rvs_complex; r_4308_complex; r_4309_complex; r_4310_fwd_complex; r_4310_rvs_complex; r_4311_fwd_complex; r_4311_rvs_complex; r_4312_fwd_complex; r_4312_rvs_complex; r_4313_fwd_complex; r_4313_rvs_complex; r_4314_fwd_complex; r_4314_rvs_complex; r_4315_fwd_complex; r_4315_rvs_complex; r_4316_fwd_complex; r_4316_rvs_complex; r_4317_fwd_complex; r_4317_rvs_complex; r_4318_fwd_complex; r_4318_rvs_complex; r_4319_fwd_complex; r_4319_rvs_complex; r_4320_fwd_complex; r_4320_rvs_complex; r_4321_fwd_complex; r_4321_rvs_complex; r_4322_fwd_complex; r_4322_rvs_complex; r_4323_fwd_complex; r_4323_rvs_complex; r_4324_fwd_complex; r_4324_rvs_complex; r_4325_1_complex; r_4325_2_complex; r_4326_1_fwd_complex; r_4326_1_rvs_complex; r_4326_2_fwd_complex; r_4326_2_rvs_complex; r_4326_3_fwd_complex; r_4326_3_rvs_complex; r_4327_1_fwd_complex; r_4327_1_rvs_complex; r_4327_2_fwd_complex; r_4327_2_rvs_complex; r_4328_fwd_complex; r_4328_rvs_complex; r_4329_fwd_complex; r_4329_rvs_complex; r_4330_fwd_complex; r_4330_rvs_complex; r_4331_1_fwd_complex; r_4331_1_rvs_complex; r_4331_2_fwd_complex; r_4331_2_rvs_complex; r_4332_fwd_complex; r_4332_rvs_complex; r_4333_1_fwd_complex; r_4333_1_rvs_complex; r_4333_2_fwd_complex; r_4333_2_rvs_complex; r_4334_complex; r_4335_complex; r_4336_fwd_complex; r_4336_rvs_complex; r_4337_fwd_complex; r_4337_rvs_complex; r_4338_fwd_complex; r_4338_rvs_complex; r_4339_fwd_complex; r_4339_rvs_complex; r_4340_fwd_complex; r_4340_rvs_complex; r_4361_1_fwd_complex; r_4361_1_rvs_complex; r_4361_2_fwd_complex; r_4361_2_rvs_complex; r_4387_1_fwd_complex; r_4387_1_rvs_complex; r_4387_2_fwd_complex; r_4387_2_rvs_complex; r_4395_10_fwd_complex; r_4395_10_rvs_complex; r_4395_11_fwd_complex; r_4395_11_rvs_complex; r_4395_12_fwd_complex; r_4395_12_rvs_complex; r_4395_13_fwd_complex; r_4395_13_rvs_complex; r_4395_14_fwd_complex; r_4395_14_rvs_complex; r_4395_15_fwd_complex; r_4395_15_rvs_complex; r_4395_1_fwd_complex; r_4395_1_rvs_complex; r_4395_2_fwd_complex; r_4395_2_rvs_complex; r_4395_3_fwd_complex; r_4395_3_rvs_complex; r_4395_4_fwd_complex; r_4395_4_rvs_complex; r_4395_5_fwd_complex; r_4395_5_rvs_complex; r_4395_6_fwd_complex; r_4395_6_rvs_complex; r_4395_7_fwd_complex; r_4395_7_rvs_complex; r_4395_8_fwd_complex; r_4395_8_rvs_complex; r_4395_9_fwd_complex.
Boundary reactions, cytoplasm, leaves the system: r_4395_9_rvs_complex; r_4398_1_fwd_complex; r_4398_1_rvs_complex; r_4398_2_fwd_complex; r_4398_2_rvs_complex; r_4402_1_fwd_complex; r_4402_1_rvs_complex; r_4402_2_fwd_complex; r_4402_2_rvs_complex; r_4403_1_complex; r_4403_2_complex; r_4404_1_fwd_complex; r_4404_1_rvs_complex; r_4404_2_fwd_complex; r_4404_2_rvs_complex; r_4408_1_fwd_complex; r_4408_1_rvs_complex; r_4408_2_fwd_complex; r_4408_2_rvs_complex; r_4424_1_fwd_complex; r_4424_1_rvs_complex; r_4424_2_fwd_complex; r_4424_2_rvs_complex; r_4429_1_fwd_complex; r_4429_1_rvs_complex; r_4429_2_fwd_complex; r_4429_2_rvs_complex; r_4435_1_complex; r_4435_2_complex; r_4437_1_fwd_complex; r_4437_1_rvs_complex; r_4437_2_fwd_complex; r_4437_2_rvs_complex; r_4448_1_fwd_complex; r_4448_1_rvs_complex; r_4448_2_fwd_complex; r_4448_2_rvs_complex; r_4457_fwd_complex; r_4457_rvs_complex; r_4468_1_fwd_complex; r_4468_1_rvs_complex; r_4468_2_fwd_complex; r_4468_2_rvs_complex; r_4469_fwd_complex; r_4469_rvs_complex; r_4471_1_fwd_complex; r_4471_1_rvs_complex; r_4471_2_fwd_complex; r_4471_2_rvs_complex; r_4473_1_fwd_complex; r_4473_1_rvs_complex; r_4473_2_fwd_complex; r_4473_2_rvs_complex; r_4484_1_fwd_complex; r_4484_1_rvs_complex; r_4484_2_fwd_complex; r_4484_2_rvs_complex; r_4484_3_fwd_complex; r_4484_3_rvs_complex; r_4493_fwd_complex; r_4493_rvs_complex; r_4587_fwd_complex; r_4587_rvs_complex; r_4588_fwd_complex; r_4588_rvs_complex; r_4589_fwd_complex; r_4589_rvs_complex; r_4590_fwd_complex; r_4590_rvs_complex; r_4591_1_fwd_complex; r_4591_1_rvs_complex; r_4591_2_fwd_complex; r_4591_2_rvs_complex; r_4592_1_fwd_complex; r_4592_1_rvs_complex; r_4592_2_fwd_complex; r_4592_2_rvs_complex; r_4669_1_complex; r_4669_2_complex; r_4672_complex; r_4673_complex; r_4674_complex; r_4675_complex; r_4676_complex; r_4677_complex; r_4678_complex; r_4679_complex; r_4680_fwd_complex; r_4680_rvs_complex; r_4681_complex; r_4682_fwd_complex; r_4682_rvs_complex; r_4683_fwd_complex; r_4683_rvs_complex; r_4684_fwd_complex; r_4684_rvs_complex; r_4685_fwd_complex; r_4685_rvs_complex; r_4686_complex; r_4688_complex; r_4689_complex; r_4690_complex; r_4691_complex; r_4695_1_complex; r_4695_2_complex; r_4698_complex; r_4699_complex; r_4701_complex; r_4702_complex; r_4704_complex; r_4705_complex; r_4706_complex; r_4707_complex; r_4708_complex; r_4709_1_complex; r_4709_2_complex; r_4710_1_complex; r_4710_2_complex; r_4712_complex; sec_RAC_complex; sec_Sgt2_Get4_Get5_complex; sec_Get3_complex; sec_Dsk2p_Rad23p_Png1p_Uba1p_complex; sec_Dsk2p_Rad23p_Uba1p_complex; sec_Apl6p_Aps3p_Apm3p_Apl5p_Vam3p_Clc1p_Chc1p_Arf1p_Swa2p_Vps1p_complex; sec_Gga1p_Gga2p_Arf1p_Apl4p_Apl2p_Apm1p_Aps1p_Chc1p_Clc1p_Pep12p_Vps45p_Vps5p_Swa2p_complex; sec_Vps4p_Vps27p_Apl6p_Aps3p_Apm3p_Apl5p_Vam3p_complex; sec_Arf1p_Sec3p_Sec5p_Sec6p_Sec8p_Sec10p_Sec15p_Exo70p_Exo84p_Sec4p_Chc1p_Clc1p_complex; sec_Arf1p_Pep12p_Swa2p_Chc1p_Clc1p_Apl4p_Apl2p_Apm1p_Aps1p_complex; sec_Vps1p_Chc1p_Clc1p_complex; Mach_Ribosome_complex; Mach_Ribosome_Assembly_Factors_complex; Mach_proteasome_complex; dummyER_folding; dummyER_sp; dummy.
Boundary reactions, cytoplasm, closed by default: lipid backbone; lipid chain; YAL012W_misfolding; YAL035W_misfolding; YAL038W_misfolding; YAL054C_misfolding; YAL060W_misfolding; YAL061W_misfolding; YBL015W_misfolding; YBL068W_misfolding; YBL076C_misfolding; YBR001C_misfolding; YBR006W_misfolding; YBR011C_misfolding; YBR018C_misfolding; YBR019C_misfolding; YBR020W_misfolding; YBR022W_misfolding; YBR115C_misfolding; YBR121C_misfolding; YBR126C_misfolding; YBR149W_misfolding; YBR153W_misfolding; YBR166C_misfolding; YBR196C_misfolding; YBR205W_misfolding; YBR208C_misfolding; YBR213W_misfolding; YBR218C_misfolding; YBR222C_misfolding; YBR248C_misfolding; YBR256C_misfolding; YBR281C_misfolding; YCL018W_misfolding; YCL030C_misfolding; YCL040W_misfolding; YCR005C_misfolding; YCR012W_misfolding; YCR036W_misfolding; YCR105W_misfolding; YCR107W_misfolding; YDL022W_misfolding; YDL040C_misfolding; YDL045C_misfolding; YDL055C_misfolding; YDL090C_misfolding; YDL100C_misfolding; YDL103C_misfolding; YDL141W_misfolding; YDL166C_misfolding; YDL168W_misfolding; YDL182W_misfolding; YDL185W_misfolding; YDL219W_misfolding; YDL238C_misfolding; YDL243C_misfolding; YDL246C_misfolding; YDR001C_misfolding; YDR007W_misfolding; YDR017C_misfolding; YDR020C_misfolding; YDR023W_misfolding; YDR037W_misfolding; YDR047W_misfolding; YDR050C_misfolding; YDR051C_misfolding; YDR071C_misfolding; YDR072C_misfolding; YDR074W_misfolding; YDR111C_misfolding; YDR127W_misfolding; YDR147W_misfolding; YDR158W_misfolding; YDR226W_misfolding; YDR242W_misfolding; YDR248C_misfolding; YDR272W_misfolding; YDR287W_misfolding; YDR300C_misfolding; YDR305C_misfolding; YDR321W_misfolding; YDR341C_misfolding; YDR368W_misfolding; YDR380W_misfolding; YDR399W_misfolding; YDR400W_misfolding; YDR402C_misfolding; YDR403W_misfolding; YDR410C_misfolding; YDR428C_misfolding; YDR441C_misfolding; YDR502C_misfolding; YDR516C_misfolding; YDR531W_misfolding; YDR533C_misfolding; YDR539W_misfolding; YEL021W_misfolding; YEL029C_misfolding; YEL038W_misfolding; YEL041W_misfolding; YEL046C_misfolding; YEL047C_misfolding; YEL066W_misfolding; YEL070W_misfolding; YEL071W_misfolding; YER003C_misfolding; YER010C_misfolding; YER015W_misfolding; YER023W_misfolding; YER024W_misfolding; YER043C_misfolding; YER052C_misfolding; YER055C_misfolding; YER062C_misfolding; YER065C_misfolding; YER081W_misfolding; YER090W_misfolding; YER099C_misfolding; YER175C_misfolding; YFL022C_misfolding; YFL045C_misfolding; YFL053W_misfolding; YFL058W_misfolding; YFL059W_misfolding; YFL060C_misfolding; YFL061W_misfolding; YFR015C_misfolding; YFR025C_misfolding; YFR030W_misfolding; YFR044C_misfolding; YFR047C_misfolding; YFR053C_misfolding; YFR055W_misfolding; YGL009C_misfolding; YGL017W_misfolding; YGL037C_misfolding; YGL062W_misfolding; YGL067W_misfolding; YGL148W_misfolding; YGL154C_misfolding; YGL169W_misfolding; YGL184C_misfolding; YGL196W_misfolding; YGL202W_misfolding; YGL224C_misfolding; YGL234W_misfolding; YGL245W_misfolding; YGL248W_misfolding; YGR007W_misfolding; YGR019W_misfolding.
Boundary reactions, cytoplasm, closed by default: YGR061C_misfolding; YGR087C_misfolding; YGR088W_misfolding; YGR094W_misfolding; YGR124W_misfolding; YGR147C_misfolding; YGR155W_misfolding; YGR177C_misfolding; YGR185C_misfolding; YGR192C_misfolding; YGR194C_misfolding; YGR202C_misfolding; YGR204W_misfolding; YGR234W_misfolding; YGR240C_misfolding; YGR248W_misfolding; YGR254W_misfolding; YGR256W_misfolding; YGR264C_misfolding; YGR277C_misfolding; YHL011C_misfolding; YHL012W_misfolding; YHL032C_misfolding; YHR013C_misfolding; YHR018C_misfolding; YHR019C_misfolding; YHR020W_misfolding; YHR025W_misfolding; YHR026W_misfolding; YHR044C_misfolding; YHR046C_misfolding; YHR063C_misfolding; YHR068W_misfolding; YHR104W_misfolding; YHR109W_misfolding; YHR116W_misfolding; YHR128W_misfolding; YHR137W_misfolding; YHR144C_misfolding; YHR163W_misfolding; YHR174W_misfolding; YHR183W_misfolding; YHR201C_misfolding; YHR216W_misfolding; YIL002C_misfolding; YIL020C_misfolding; YIL053W_misfolding; YIL074C_misfolding; YIL078W_misfolding; YIL083C_misfolding; YIL107C_misfolding; YIL116W_misfolding; YIL145C_misfolding; YIL172C_misfolding; YIR027C_misfolding; YIR029W_misfolding; YIR031C_misfolding; YIR032C_misfolding; YIR034C_misfolding; YIR036C_misfolding; YJL005W_misfolding; YJL052W_misfolding; YJL060W_misfolding; YJL068C_misfolding; YJL088W_misfolding; YJL101C_misfolding; YJL121C_misfolding; YJL126W_misfolding; YJL130C_misfolding; YJL153C_misfolding; YJL155C_misfolding; YJL167W_misfolding; YJL216C_misfolding; YJL221C_misfolding; YJR009C_misfolding; YJR010W_misfolding; YJR024C_misfolding; YJR025C_misfolding; YJR049C_misfolding; YJR069C_misfolding; YJR078W_misfolding; YJR103W_misfolding; YJR109C_misfolding; YJR110W_misfolding; YJR130C_misfolding; YJR133W_misfolding; YJR137C_misfolding; YJR148W_misfolding; YJR149W_misfolding; YJR155W_misfolding; YJR159W_misfolding; YKL001C_misfolding; YKL019W_misfolding; YKL024C_misfolding; YKL035W_misfolding; YKL060C_misfolding; YKL067W_misfolding; YKL069W_misfolding; YKL088W_misfolding; YKL104C_misfolding; YKL127W_misfolding; YKL140W_misfolding; YKL152C_misfolding; YKL181W_misfolding; YKL182W_misfolding; YKL184W_misfolding; YKL211C_misfolding; YKL215C_misfolding; YKL216W_misfolding; YKL218C_misfolding; YKR067W_misfolding; YKR069W_misfolding; YKR076W_misfolding; YKR080W_misfolding; YKR089C_misfolding; YKR097W_misfolding; YLL018C_misfolding; YLL018C_A_misfolding; YLL057C_misfolding; YLL058W_misfolding; YLL062C_misfolding; YLR011W_misfolding; YLR017W_misfolding; YLR027C_misfolding; YLR028C_misfolding; YLR044C_misfolding; YLR058C_misfolding; YLR060W_misfolding; YLR070C_misfolding; YLR099C_misfolding; YLR133W_misfolding; YLR134W_misfolding; YLR143W_misfolding; YLR146C_misfolding; YLR153C_misfolding; YLR172C_misfolding; YLR174W_misfolding; YLR180W_misfolding; YLR189C_misfolding; YLR209C_misfolding; YLR231C_misfolding; YLR285W_misfolding; YLR303W_misfolding; YLR304C_misfolding; YLR345W_misfolding; YLR351C_misfolding; YLR359W_misfolding; YLR377C_misfolding; YLR410W_misfolding; YLR432W_misfolding.
Boundary reactions, cytoplasm, closed by default: YLR438W_misfolding; YLR446W_misfolding; YML022W_misfolding; YML035C_misfolding; YML056C_misfolding; YML070W_misfolding; YML100W_misfolding; YMR009W_misfolding; YMR020W_misfolding; YMR041C_misfolding; YMR084W_misfolding; YMR105C_misfolding; YMR113W_misfolding; YMR120C_misfolding; YMR165C_misfolding; YMR169C_misfolding; YMR170C_misfolding; YMR205C_misfolding; YMR208W_misfolding; YMR210W_misfolding; YMR217W_misfolding; YMR220W_misfolding; YMR246W_misfolding; YMR250W_misfolding; YMR251W_misfolding; YMR261C_misfolding; YMR271C_misfolding; YMR278W_misfolding; YMR289W_misfolding; YMR300C_misfolding; YMR303C_misfolding; YMR318C_misfolding; YMR322C_misfolding; YMR323W_misfolding; YNL009W_misfolding; YNL036W_misfolding; YNL045W_misfolding; YNL092W_misfolding; YNL104C_misfolding; YNL106C_misfolding; YNL117W_misfolding; YNL141W_misfolding; YNL191W_misfolding; YNL220W_misfolding; YNL229C_misfolding; YNL241C_misfolding; YNL247W_misfolding; YNL274C_misfolding; YNL277W_misfolding; YNL316C_misfolding; YNL331C_misfolding; YNL333W_misfolding; YNL334C_misfolding; YNL335W_misfolding; YNR012W_misfolding; YNR027W_misfolding; YNR033W_misfolding; YNR043W_misfolding; YNR050C_misfolding; YNR057C_misfolding; YNR058W_misfolding; YNR073C_misfolding; YOL049W_misfolding; YOL055C_misfolding; YOL058W_misfolding; YOL059W_misfolding; YOL061W_misfolding; YOL064C_misfolding; YOL066C_misfolding; YOL086C_misfolding; YOL097C_misfolding; YOL126C_misfolding; YOL136C_misfolding; YOL151W_misfolding; YOL157C_misfolding; YOL165C_misfolding; YOR025W_misfolding; YOR054C_misfolding; YOR109W_misfolding; YOR120W_misfolding; YOR126C_misfolding; YOR128C_misfolding; YOR143C_misfolding; YOR155C_misfolding; YOR163W_misfolding; YOR168W_misfolding; YOR180C_misfolding; YOR184W_misfolding; YOR202W_misfolding; YOR209C_misfolding; YOR236W_misfolding; YOR251C_misfolding; YOR278W_misfolding; YOR283W_misfolding; YOR303W_misfolding; YOR317W_misfolding; YOR335C_misfolding; YOR347C_misfolding; YOR360C_misfolding; YOR388C_misfolding; YOR391C_misfolding; YOR393W_misfolding; YPL023C_misfolding; YPL028W_misfolding; YPL061W_misfolding; YPL069C_misfolding; YPL088W_misfolding; YPL110C_misfolding; YPL117C_misfolding; YPL160W_misfolding; YPL214C_misfolding; YPL231W_misfolding; YPL258C_misfolding; YPL262W_misfolding; YPL273W_misfolding; YPL280W_misfolding; YPL281C_misfolding; YPR002W_misfolding; YPR033C_misfolding; YPR035W_misfolding; YPR074C_misfolding; YPR081C_misfolding; YPR118W_misfolding; YPR127W_misfolding; YPR128C_misfolding; YPR145W_misfolding; YPR160W_misfolding; YPR167C_misfolding; YPR184W_misfolding; YAL005C_misfolding; YBR102C_misfolding; YBR288C_misfolding; YDL058W_misfolding; YDL099W_misfolding; YDL195W_misfolding; YDL229W_misfolding; YDR166C_misfolding; YDR320C_misfolding; YEL022W_misfolding; YEL037C_misfolding; YER008C_misfolding; YFL005W_misfolding; YGL095C_misfolding; YGL206C_misfolding; YGL233W_misfolding; YGR167W_misfolding; YGR261C_misfolding; YGR285C_misfolding; YHR064C_misfolding; YIL068C_misfolding.